SRR9205581.asm1 (Gibbons-Lab/2021_microbiome_course_data): Transport
Organism: an organism or community that the file does not name
146 reactions and 72 genes.
The model file names no subsystems; reactions are grouped by the subsystem or pathway that their identifiers have in BiGG, VMH, KEGG or MetaCyc, so a group may be only a fragment of its pathway.

1. 2 Phosphoglycolate transport inout via proton symport (2PGLYCt6)
   2-Phosphoglycolate [extracellular space] + H+ [extracellular space] ⇌ 2-Phosphoglycolate [cytosol] + H+ [cytosol]

2. 3GMP transport via diffusion (extracellular to cytoplasm) (3GMPtex_1)
   Guanosine 3 phosphate [extracellular space] ⇌ Guanosine 3 phosphate [cytosol]

3. MNXR68734 (4HBAt)
   4-Hydroxy-benzyl alcohol [extracellular space] ⇌ 4-Hydroxy-benzyl alcohol [cytosol]

4. Trans-4-Hydroxy-L-proline transport (transport mechanism unknown - evidence from biolog data) (4HPRO_LT_Et)
   Trans 4 Hydroxy L proline [extracellular space] ⇌ Trans 4 Hydroxy L proline [cytosol]

5. 5-Dehydro-D-gluconate transport (transport mechanism unknown - evidence from biolog data) (5DGLCN_Et)
   5-Dehydro-D-gluconate [extracellular space] ⇌ 5-Dehydro-D-gluconate [cytosol]

6. 5 Methylthio D ribose transport inout via proton symport (5MTRt2)
   5-Methylthio-D-ribose [extracellular space] + H+ [extracellular space] → 5-Methylthio-D-ribose [cytosol] + H+ [cytosol]

7. N-Acetyl-D-glucosamine transport via PEP:Pyr PTS (ACGApts)
   N-Acetyl-D-glucosamine [extracellular space] + Phosphoenolpyruvate [cytosol] → N-Acetyl-D-glucosamine 6-phosphate [cytosol] + Pyruvate [cytosol]
   Genes: k141_37_391

8. Galactose transport via PTS (GALpts)
   D-Galactose [extracellular space] + Phosphoenolpyruvate [cytosol] ⇌ D-Galactose 6-phosphate [cytosol] + Pyruvate [cytosol]
   Genes: k141_37_391

9. L-alanine transport via ABC system (ALAabc)
   L-Alanine [extracellular space] + ATP [cytosol] + H2O [cytosol] → ADP [cytosol] + L-Alanine [cytosol] + H+ [cytosol] + Phosphate [cytosol]
   Genes: k141_22_103 or k141_24_26 or k141_39_280 or k141_39_281 or k141_8_106

10. ARBT6Pt
   Arbutin 6-phosphate [extracellular space] ⇌ Arbutin 6-phosphate [cytosol]

11. Arbutin transport via PEPPyr PTS (ARBTpts)
   Arbutin [extracellular space] + Phosphoenolpyruvate [cytosol] → Arbutin 6-phosphate [cytosol] + Pyruvate [cytosol]
   Genes: k141_37_391

12. L-arabinose transport via proton symport (ARBt2r)
   L-Arabinose [extracellular space] + H+ [extracellular space] → L-Arabinose [cytosol] + H+ [cytosol]
   Genes: k141_8_176

13. L-ascorbate transport via PEP:Pyr PTS (ASCBpts)
   L-Ascorbate [extracellular space] + Phosphoenolpyruvate [cytosol] → L-ascorbate-6-phosphate [cytosol] + Pyruvate [cytosol]
   Genes: k141_37_391

14. L-aspartate transport via ABC system (ASPabc), EC 3.6.3.21
   L-Aspartate [extracellular space] + ATP [cytosol] + H2O [cytosol] → ADP [cytosol] + L-Aspartate [cytosol] + H+ [cytosol] + Phosphate [cytosol]
   Genes: k141_24_26 or k141_39_280 or k141_39_281 or k141_8_106 or (k141_39_280 and k141_39_281)

15. Biotin ABC transporter (BTNt)
   ATP [cytosol] + Biotin [extracellular space] + H2O [cytosol] → ADP [cytosol] + Biotin [cytosol] + H+ [cytosol] + Phosphate [cytosol]
   Genes: k141_3_58 and k141_8_106

16. Calcium efflux  via ABC system (CA2abc1), EC 3.6.3.8
   ATP [cytosol] + Calcium [cytosol] + H2O [cytosol] → ADP [cytosol] + Calcium [extracellular space] + H+ [cytosol] + Phosphate [cytosol]
   Genes: k141_30_40

17. Cytochrome c peroxidase (CCPpp)
   2 Ferrocytochrome c C42H53FeN8O6S2 [cytosol] + Hydrogen peroxide [periplasm] → 2 Ferricytochrome c C42H52FeN8O6S2 [cytosol] + 2 H2O [periplasm]
   Genes: k141_32_54

18. Cadmium transport out via ABC system (CD2abc1), EC 3.6.3.3, 3.6.3.46
   ATP [cytosol] + Cadmium [cytosol] + H2O [cytosol] → ADP [cytosol] + Cadmium [extracellular space] + H+ [cytosol] + Phosphate [cytosol]
   Genes: k141_32_58 or k141_37_308

19. Cellobiose transport via ATP transporter (CELLBabc)
   ATP [cytosol] + Cellobiose [extracellular space] + H2O [cytosol] → ADP [cytosol] + Cellobiose [cytosol] + H+ [cytosol] + Phosphate [cytosol]
   Genes: k141_39_39

20. Choline transport via ABC system (CHLabc)
   ATP [cytosol] + Choline [extracellular space] + H2O [cytosol] → ADP [cytosol] + Choline [cytosol] + H+ [cytosol] + Phosphate [cytosol]
   Genes: k141_22_103 or k141_46_81

21. Choline sulfate transport in via ABC system (CHOLSabc_1)
   ATP [cytosol] + Choline sulfate [extracellular space] + H2O [cytosol] → ADP [cytosol] + Choline sulfate [cytosol] + H+ [cytosol] + Phosphate [cytosol]
   Genes: k141_46_81

22. COAt
   Coenzyme A [extracellular space] ⇌ Coenzyme A [cytosol]

23. L-carnitine transport via ABC system (CRNabc)
   ATP [cytosol] + L-Carnitine [extracellular space] + H2O [cytosol] → ADP [cytosol] + L-Carnitine [cytosol] + H+ [cytosol] + Phosphate [cytosol]
   Genes: k141_46_81

24. Cytosine transport in via proton symport (CSNt2)
   Cytosine [extracellular space] + H+ [extracellular space] → Cytosine [cytosol] + H+ [cytosol]

25. L-cysteine transport via ABC system (CYSabc), EC 3.6.3.21
   ATP [cytosol] + L-Cysteine [extracellular space] + H2O [cytosol] → ADP [cytosol] + L-Cysteine [cytosol] + H+ [cytosol] + Phosphate [cytosol]
   Genes: k141_24_26 or k141_39_280 or k141_39_281 or k141_8_106 or (k141_39_280 and k141_6_116)

26. Major Facilitator(MFS) TCDB:2.A.1.14.6 (Clt)
   Chloride [extracellular space] ⇌ Chloride [cytosol]
   Genes: k141_37_110 or k141_8_227

27. D-alanine transport via proton symport (DALAt2r)
   D-Alanine [extracellular space] + H+ [extracellular space] → D-Alanine [cytosol] + H+ [cytosol]
   Genes: k141_6_5

28. Dodecanoate transport via proton symport (DDCAt2pp)
   Dodecanoate (n-C12:0) [periplasm] + H+ [periplasm] → Dodecanoate (n-C12:0) [cytosol] + H+ [cytosol]

29. Dipeptide transport via ABC system  ala asp (DIPEPabc1)
   Ala L asp L [extracellular space] + ATP [cytosol] + H2O [cytosol] → ADP [cytosol] + Ala L asp L [cytosol] + H+ [cytosol] + Phosphate [cytosol]
   Genes: k141_39_127 or (k141_6_160 and k141_6_161 and k141_6_162 and k141_8_262)

30. Dipeptide transport via ABC system  gly glu (DIPEPabc10)
   ATP [cytosol] + Gly glu L [extracellular space] + H2O [cytosol] → ADP [cytosol] + Gly glu L [cytosol] + H+ [cytosol] + Phosphate [cytosol]
   Genes: k141_39_127 or (k141_6_160 and k141_6_161 and k141_6_162 and k141_8_262)

31. Dipeptide transport via ABC system  met ala (DIPEPabc12)
   ATP [cytosol] + H2O [cytosol] + Met L ala L C8H16N2O3S [extracellular space] → ADP [cytosol] + H+ [cytosol] + Met L ala L C8H16N2O3S [cytosol] + Phosphate [cytosol]
   Genes: k141_39_127 or (k141_6_160 and k141_6_161 and k141_6_162 and k141_8_262)

32. Dipeptide transport via ABC system  gly asp (DIPEPabc13)
   ATP [cytosol] + Gly asp L [extracellular space] + H2O [cytosol] → ADP [cytosol] + Gly asp L [cytosol] + H+ [cytosol] + Phosphate [cytosol]
   Genes: k141_39_127 or (k141_6_160 and k141_6_161 and k141_6_162 and k141_8_262)

33. Dipeptide transport via ABC system  gly pro L (DIPEPabc14)
   ATP [cytosol] + Gly pro L C7H12N2O3 [extracellular space] + H2O [cytosol] → ADP [cytosol] + Gly pro L C7H12N2O3 [cytosol] + H+ [cytosol] + Phosphate [cytosol]
   Genes: k141_39_127 or (k141_6_160 and k141_6_161 and k141_6_162 and k141_8_262)

34. Dipeptide transport via ABC system  cgly (DIPEPabc15)
   ATP [cytosol] + Cys Gly [extracellular space] + H2O [cytosol] → ADP [cytosol] + Cys Gly [cytosol] + H+ [cytosol] + Phosphate [cytosol]
   Genes: k141_39_127 or (k141_6_160 and k141_6_161 and k141_6_162 and k141_8_262)

35. Dipeptide transport via ABC system  ala glu (DIPEPabc3)
   Ala L glu L [extracellular space] + ATP [cytosol] + H2O [cytosol] → ADP [cytosol] + Ala L glu L [cytosol] + H+ [cytosol] + Phosphate [cytosol]
   Genes: k141_39_127 or (k141_6_160 and k141_6_161 and k141_6_162 and k141_8_262)

36. Dipeptide transport via ABC system  gly asn (DIPEPabc8)
   ATP [cytosol] + Gly asn L [extracellular space] + H2O [cytosol] → ADP [cytosol] + Gly asn L [cytosol] + H+ [cytosol] + Phosphate [cytosol]
   Genes: k141_39_127 or (k141_6_160 and k141_6_161 and k141_6_162 and k141_8_262)

37. 5-Deoxy-D-ribose transport by diffusion (DRIBtex_1)
   5'-deoxyribose [cytosol] → 5'-deoxyribose [extracellular space]

38. D-serine transport via proton symport (DSERt2)
   H+ [extracellular space] + D-Serine [extracellular space] → H+ [cytosol] + D-Serine [cytosol]
   Genes: k141_6_5

39. 1-deoxy-d-xyluose transport (DXYLUDtex)
   1-deoxy-D-xylulose [extracellular space] ⇌ 1-deoxy-D-xylulose [periplasm]

40. Iron (II) transport via ABC system (FE2abc)
   ATP [cytosol] + Fe2+ [extracellular space] + H2O [cytosol] → ADP [cytosol] + Fe2+ [cytosol] + H+ [cytosol] + Phosphate [cytosol]
   Genes: k141_32_51 or k141_37_222 or k141_37_223 or k141_37_224 or k141_37_225 or (k141_32_51 and k141_32_52) or (k141_37_222 and k141_37_224)

41. Iron (III) transport via ABC system (FE3abc), EC 3.6.3.30
   ATP [cytosol] + Iron (Fe3+) [extracellular space] + H2O [cytosol] → ADP [cytosol] + Iron (Fe3+) [cytosol] + H+ [cytosol] + Phosphate [cytosol]
   Genes: k141_3_37 or k141_3_58 or k141_46_40 or k141_4_18 or k141_6_26

42. Iron  III  dicitrate transport via ABC system (FEDCabc)
   ATP [cytosol] + 2 Citrate [extracellular space] + Iron (Fe3+) [extracellular space] + H2O [cytosol] → ADP [cytosol] + 2 Citrate [cytosol] + Iron (Fe3+) [cytosol] + H+ [cytosol] + Phosphate [cytosol]
   Genes: k141_3_37

43. D-fructose transport via PEP:Pyr PTS (FRUpts)
   D-Fructose [extracellular space] + Phosphoenolpyruvate [cytosol] → D-Fructose 1-phosphate [cytosol] + Pyruvate [cytosol]
   Genes: k141_37_111 or k141_37_391

44. L-Fucose transport (transport mechanism unknown - evidence from biolog data) (FUC_L_Et)
   L-Fucose [extracellular space] ⇌ L-Fucose [cytosol]

45. Galactomannan transport via ABC system (GALMAN4abc)
   ATP [cytosol] + Galactomannan(n=4 repeat units mannose, alpha-1,4 man) [extracellular space] + H2O [cytosol] → ADP [cytosol] + Galactomannan(n=4 repeat units mannose, alpha-1,4 man) [cytosol] + H+ [cytosol] + Phosphate [cytosol]
   Genes: k141_37_298 and k141_6_162 and k141_8_262

46. Galactomannan transport via ABC system (GALMAN6abc)
   ATP [cytosol] + Galactomannan(n=6 repeat units mannose, alpha-1,4 man) [extracellular space] + H2O [cytosol] → ADP [cytosol] + Galactomannan(n=6 repeat units mannose, alpha-1,4 man) [cytosol] + H+ [cytosol] + Phosphate [cytosol]
   Genes: k141_37_298 and k141_6_162 and k141_8_262

47. Galactitol transport via PEP:Pyr PTS (GALTpts)
   Galactitol [extracellular space] + Phosphoenolpyruvate [cytosol] → Galactitol 1-phosphate [cytosol] + Pyruvate [cytosol]
   Genes: k141_37_391

48. D galactose transport in via proton symport (GALt2)
   D-Galactose [extracellular space] + H+ [extracellular space] → D-Galactose [cytosol] + H+ [cytosol]
   Genes: k141_8_176

49. D-glucosamine transport via PEP:Pyr PTS (GAMpts)
   D-Glucosamine [extracellular space] + Phosphoenolpyruvate [cytosol] → D-Glucosamine 6-phosphate [cytosol] + Pyruvate [cytosol]
   Genes: k141_37_391

50. D-glucose transport via PEP:Pyr PTS (GLCpts)
   D-Glucose [extracellular space] + Phosphoenolpyruvate [cytosol] → D-Glucose 6-phosphate [cytosol] + Pyruvate [cytosol]
   Genes: k141_37_391

51. L-glutamine transport via ABC system (GLNabc), EC 3.6.3.21
   ATP [cytosol] + L-Glutamine [extracellular space] + H2O [cytosol] → ADP [cytosol] + L-Glutamine [cytosol] + H+ [cytosol] + Phosphate [cytosol]
   Genes: k141_24_26 or k141_39_280 or k141_39_281 or k141_8_106 or k141_8_192 or (k141_39_280 and k141_39_281) or (k141_39_280 and k141_3_27)

52. L-glutamate transport via ABC system (GLUabc), EC 3.6.3.21
   ATP [cytosol] + L-Glutamate [extracellular space] + H2O [cytosol] → ADP [cytosol] + L-Glutamate [cytosol] + H+ [cytosol] + Phosphate [cytosol]
   Genes: k141_24_26 or k141_39_280 or k141_39_281 or k141_8_106 or (k141_39_280 and k141_39_281)

53. Glycine betaine transport via ABC system (GLYBabc)
   ATP [cytosol] + Glycine betaine [extracellular space] + H2O [cytosol] → ADP [cytosol] + Glycine betaine [cytosol] + H+ [cytosol] + Phosphate [cytosol]
   Genes: k141_22_103 or k141_46_81 or k141_6_178

54. Glycine transport via ABC system (GLYabcpp)
   ATP [cytosol] + Glycine [periplasm] + H2O [cytosol] → ADP [cytosol] + Glycine [cytosol] + H+ [cytosol] + Phosphate [cytosol]
   Genes: k141_22_103 or k141_39_281

55. Glutathione transport (GTHRDt2_1)
   ATP [cytosol] + Reduced glutathione [extracellular space] + H2O [cytosol] → ADP [cytosol] + Reduced glutathione [cytosol] + H+ [cytosol] + Phosphate [cytosol]
   Genes: k141_6_160 or (k141_37_294 and k141_8_262) or (k141_39_280 and k141_39_281) or (k141_39_280 and k141_6_116)

56. H2s transport (diffusion) (H2St1)
   Hydrogen sulfide [cytosol] ⇌ Hydrogen sulfide [extracellular space]
   Genes: none (spontaneous)

57. Hexadecanoate transport via proton symport (HDCAt2pp)
   H+ [periplasm] + Hexadecanoate (n-C16:0) [periplasm] → H+ [cytosol] + Hexadecanoate (n-C16:0) [cytosol]

58. Heme transport via ABC system (HEMEti), EC 3.6.3.41
   ATP [cytosol] + H2O [cytosol] + Protoheme [extracellular space] → ADP [cytosol] + H+ [cytosol] + Protoheme [cytosol] + Phosphate [cytosol]
   Genes: k141_37_222

59. L-histidine transport via ABC system (HISabc), EC 3.6.3.21
   ATP [cytosol] + H2O [cytosol] + L-Histidine [extracellular space] → ADP [cytosol] + H+ [cytosol] + L-Histidine [cytosol] + Phosphate [cytosol]
   Genes: k141_24_26 or k141_39_280 or k141_39_281 or k141_8_106

60. Hydroxymethl pyrimidine phosphate ABC transport (HMPPtr)
   4-Amino-5-hydroxymethyl-2-methylpyrimidine [extracellular space] + ATP [cytosol] + H2O [cytosol] → 4-Amino-5-hydroxymethyl-2-methylpyrimidine [cytosol] + ADP [cytosol] + H+ [cytosol] + Phosphate [cytosol]
   Genes: k141_3_58

61. Na+/succinate symporter (HMR_9610)
   Sodium [extracellular space] + Succinate [extracellular space] → Sodium [cytosol] + Succinate [cytosol]
   Genes: k141_30_43

62. Ydroxyphenylacetate transport in via proton symporter (HPACt2r)
   4-Hydroxyphenylacetate [extracellular space] + H+ [extracellular space] → 4-Hydroxyphenylacetate [cytosol] + H+ [cytosol]

63. L-isoleucine transport via ABC system (ILEabc)
   ATP [cytosol] + H2O [cytosol] + L-Isoleucine [extracellular space] → ADP [cytosol] + H+ [cytosol] + L-Isoleucine [cytosol] + Phosphate [cytosol]
   Genes: k141_22_103 or k141_24_26 or k141_39_280 or k141_39_281 or k141_8_106

64. Myo-Inositol transport (transport mechanism unknown - evidence from biolog data) (INOST_Et)
   Myo-Inositol [extracellular space] ⇌ Myo-Inositol [cytosol]

65. Inositol transport in via ABC transport (INSTabc)
   ATP [cytosol] + H2O [cytosol] + Myo-Inositol [extracellular space] → ADP [cytosol] + H+ [cytosol] + Myo-Inositol [cytosol] + Phosphate [cytosol]
   Genes: k141_4_18

66. Lactose transport via ABC system (import) (LCTSabc)
   ATP [cytosol] + H2O [cytosol] + Lactose [extracellular space] → ADP [cytosol] + H+ [cytosol] + Lactose [cytosol] + Phosphate [cytosol]

67. Cysteate transport via ABC system (LCYSTabc)
   L-Cysteate [extracellular space] + ATP [cytosol] + H2O [cytosol] → L-Cysteate [cytosol] + ADP [cytosol] + H+ [cytosol] + Phosphate [cytosol]
   Genes: k141_8_187

68. L-leucine transport via ABC system (LEUabc)
   ATP [cytosol] + H2O [cytosol] + L-Leucine [extracellular space] → ADP [cytosol] + H+ [cytosol] + L-Leucine [cytosol] + Phosphate [cytosol]
   Genes: k141_22_103 or k141_24_26 or k141_39_280 or k141_39_281 or k141_8_106

69. L-leucine transport in via sodium symport (LEUt4rpp)
   L-Leucine [periplasm] + Sodium [periplasm] ⇌ L-Leucine [cytosol] + Sodium [cytosol]

70. Maltose transport via PEP:Pyr PTS (MALTpts)
   Maltose [extracellular space] + Phosphoenolpyruvate [cytosol] → Maltose 6'-phosphate [cytosol] + Pyruvate [cytosol]
   Genes: k141_37_391

71. D-Malate transport (transport mechanism unknown - evidence from biolog data) (MAL_D_Et)
   D-Malate [extracellular space] ⇌ D-Malate [cytosol]

72. Namalate symporter (MALt4)
   L-Malate [extracellular space] + Sodium [extracellular space] → L-Malate [cytosol] + Sodium [cytosol]
   Genes: k141_30_43

73. D-mannose transport via PEP:Pyr PTS (MANpts)
   D-Mannose [extracellular space] + Phosphoenolpyruvate [cytosol] → D-Mannose 6-phosphate [cytosol] + Pyruvate [cytosol]
   Genes: k141_37_391

74. Melibiose transport (transport mechanism unknown - evidence from biolog data) (MELIB_Et)
   Melibiose [extracellular space] ⇌ Melibiose [cytosol]

75. L methionine R oxide transport via ABC system (METSRabc)
   ATP [cytosol] + H2O [cytosol] + L methionine R oxide [extracellular space] → ADP [cytosol] + H+ [cytosol] + L methionine R oxide [cytosol] + Phosphate [cytosol]
   Genes: k141_6_178 or (k141_39_280 and k141_6_178)

76. L methionine S oxide transport via ABC system (METSabc)
   ATP [cytosol] + H2O [cytosol] + L Methionine S oxide [extracellular space] → ADP [cytosol] + H+ [cytosol] + L Methionine S oxide [cytosol] + Phosphate [cytosol]
   Genes: k141_6_178 or (k141_39_280 and k141_6_178)

77. L-methionine transport via ABC system (METabc)
   ATP [cytosol] + H2O [cytosol] + L-Methionine [extracellular space] → ADP [cytosol] + H+ [cytosol] + L-Methionine [cytosol] + Phosphate [cytosol]
   Genes: k141_24_26 or k141_39_280 or k141_39_281 or k141_6_116 or k141_6_178 or k141_8_106 or (k141_39_280 and k141_6_178)

78. Na+/fumarate symporter (MFUMt8)
   Fumarate [extracellular space] + Sodium [extracellular space] → Fumarate [cytosol] + Sodium [cytosol]
   Genes: k141_30_43

79. Magnesium transport in/out via permease (no H+) (MGt5)
   Magnesium [cytosol] ⇌ Magnesium [extracellular space]
   Genes: k141_22_138 or k141_3_64

80. D-Mannitol 1-phosphate transport (transport mechanism unknown - evidence from biolog data) (MNL1P_Et)
   D-Mannitol 1-phosphate [extracellular space] ⇌ D-Mannitol 1-phosphate [cytosol]

81. Mannitol transport via PEP:Pyr PTS (MNLpts)
   D-Mannitol [extracellular space] + Phosphoenolpyruvate [cytosol] → D-Mannitol 1-phosphate [cytosol] + Pyruvate [cytosol]
   Genes: k141_37_391

82. Manganese transport via ABC system (MNabc), EC 3.6.3.35
   ATP [cytosol] + H2O [cytosol] + Manganese [extracellular space] → ADP [cytosol] + H+ [cytosol] + Manganese [cytosol] + Phosphate [cytosol]
   Genes: k141_28_28 or k141_6_26 or (k141_6_26 and k141_6_27)

83. Methanesulfonate transport via ABC system (MSO3abc)
   ATP [cytosol] + H2O [cytosol] + Methanesulfonate [extracellular space] → ADP [cytosol] + H+ [cytosol] + Methanesulfonate [cytosol] + Phosphate [cytosol]
   Genes: k141_8_187

84. Potassium/sodium symport system (periplasm) (NAKt2pp)
   Potassium [periplasm] + Sodium [periplasm] → Potassium [cytosol] + Sodium [cytosol]
   Genes: k141_22_237

85. Potassium transport via uniport (facilitated diffusion) (Kt1)
   Potassium [extracellular space] ⇌ Potassium [cytosol]
   Genes: k141_30_57

86. NAKtr
   Potassium [cytosol] + Sodium [extracellular space] → Potassium [extracellular space] + Sodium [cytosol]
   Genes: k141_22_139

87. Potassium ABC transporter (Kabc), EC 3.6.3.10, 3.6.3.12
   ATP [cytosol] + H2O [cytosol] + Potassium [extracellular space] → ADP [cytosol] + H+ [cytosol] + Potassium [cytosol] + Phosphate [cytosol]
   Genes: k141_3_8 or k141_3_9 or (k141_22_260 and k141_22_261 and k141_3_10) or (k141_3_10 and k141_3_8 and k141_3_9)

88. Sodium proton antiporter (H:NA is 2) (NAt3_2)
   2 H+ [extracellular space] + Sodium [cytosol] → 2 H+ [cytosol] + Sodium [extracellular space]
   Genes: k141_33_38 or k141_39_119

89. Octadecanoate transport via proton symport (OCDCAt2pp)
   H+ [periplasm] + Octadecanoate (n-C18:0) [periplasm] → H+ [cytosol] + Octadecanoate (n-C18:0) [cytosol]

90. Octadecenoate transport via proton symport (OCDCEAt2pp)
   H+ [periplasm] + Octadecenoate (n-C18:1) [periplasm] → H+ [cytosol] + Octadecenoate (n-C18:1) [cytosol]

91. L phenylalanine reversible transport via proton symport (PHEt2r)
   H+ [extracellular space] + L-Phenylalanine [extracellular space] → H+ [cytosol] + L-Phenylalanine [cytosol]
   Genes: k141_22_145

92. PIMEtr
   Pimelate [extracellular space] → Pimelate [cytosol]

93. Phosphate transport via ABC system (PIabc), EC 3.6.3.27
   ATP [cytosol] + H2O [cytosol] + Phosphate [extracellular space] → ADP [cytosol] + H+ [cytosol] + 2 Phosphate [cytosol]
   Genes: k141_46_69 or k141_46_71 or k141_46_72 or k141_46_73 or (k141_46_72 and k141_46_73) or (k141_46_69 and k141_46_71 and k141_46_72) or (k141_46_69 and k141_46_72 and k141_46_73) or (k141_46_71 and k141_46_72 and k141_46_73)

94. Inorganic diphosphatase (sodium translocation) (PPANA)
   H2O [cytosol] + Sodium [cytosol] + Diphosphate [cytosol] → H+ [cytosol] + Sodium [extracellular space] + 2 Phosphate [cytosol]
   Genes: k141_39_200

95. Propanoyl phosphate transport (transport mechanism unknown - evidence from biolog data) (PPAP_Et)
   Propanoyl phosphate [extracellular space] ⇌ Propanoyl phosphate [cytosol]

96. Diphosphate transport in via ABC system (PPIabc)
   ATP [cytosol] + H2O [cytosol] + Diphosphate [extracellular space] → ADP [cytosol] + H+ [cytosol] + Phosphate [cytosol] + Diphosphate [cytosol]
   Genes: k141_46_69 and k141_46_72 and k141_46_73

97. Tripeptide Opp3 transport (PROHISGLUtr)
   ATP [cytosol] + H2O [cytosol] + Proline-histidine-glutamine tripeptide [extracellular space] → ADP [cytosol] + H+ [cytosol] + Phosphate [cytosol] + Proline-histidine-glutamine tripeptide [cytosol]
   Genes: k141_37_298 and k141_6_160 and k141_6_161 and k141_8_262

98. L-proline transport via ABC system (PROabc)
   ATP [cytosol] + H2O [cytosol] + L-Proline [extracellular space] → ADP [cytosol] + H+ [cytosol] + Phosphate [cytosol] + L-Proline [cytosol]
   Genes: k141_24_26 or k141_39_280 or k141_39_281 or k141_8_106

99. Putrescine transport via ABC system (PTRCabc), EC 3.6.3.31
   ATP [cytosol] + H2O [cytosol] + Putrescine [extracellular space] → ADP [cytosol] + H+ [cytosol] + Phosphate [cytosol] + Putrescine [cytosol]
   Genes: k141_46_80 or k141_4_18 or k141_8_233 or k141_8_236 or k141_8_259

100. Agmatine/putrescine antiporter (periplasm) (AGMPTRCtpp)
   Agmatine [periplasm] + Putrescine [cytosol] ⇌ Agmatine [cytosol] + Putrescine [periplasm]

101. Raffinose transport in via proton symport (RAFFINt2)
   H+ [extracellular space] + Raffinose [extracellular space] → H+ [cytosol] + Raffinose [cytosol]

102. Riboflavin transport in via proton symport (RIBFLVt2)
   H+ [extracellular space] + Riboflavin C17H20N4O6 [extracellular space] → H+ [cytosol] + Riboflavin C17H20N4O6 [cytosol]
   Genes: k141_3_58 and k141_8_106

103. D-ribose transport via ABC system (RIBabc), EC 3.6.3.17
   ATP [cytosol] + H2O [cytosol] + D-Ribose [extracellular space] → ADP [cytosol] + H+ [cytosol] + Phosphate [cytosol] + D-Ribose [cytosol]
   Genes: k141_8_106

104. L-Rhamnose transport (transport mechanism unknown - evidence from biolog data) (RMN_Et)
   L-Rhamnose [extracellular space] ⇌ L-Rhamnose [cytosol]

105. L-rhamnose transport (ATP-dependent) (RMNabc)
   ATP [cytosol] + H2O [cytosol] + L-Rhamnose [extracellular space] → ADP [cytosol] + H+ [cytosol] + Phosphate [cytosol] + L-Rhamnose [cytosol]
   Genes: k141_37_294 and k141_37_297 and k141_37_298 and k141_6_160

106. Tripeptide transport (SERGLUGLNtr)
   ATP [cytosol] + H2O [cytosol] + Serine-glutamine-glycine tripeptide [extracellular space] → ADP [cytosol] + H+ [cytosol] + Phosphate [cytosol] + Serine-glutamine-glycine tripeptide [cytosol]
   Genes: k141_39_127 or (k141_37_298 and k141_6_160 and k141_6_161 and k141_8_262)

107. L-serine transport via ABC system (periplasm) (SERabcpp)
   ATP [cytosol] + H2O [cytosol] + L-Serine [periplasm] → ADP [cytosol] + H+ [cytosol] + Phosphate [cytosol] + L-Serine [cytosol]
   Genes: k141_22_103

108. SKMt2
   H+ [extracellular space] + Shikimate [extracellular space] → H+ [cytosol] + Shikimate [cytosol]

109. Siderophore Mediated Iron Acquisition: Staphyloferrin A transport via ABC (SMIA1abc)
   ATP [cytosol] + H2O [cytosol] + Iron bound extracellular staphyloferrin B [extracellular space] → ADP [cytosol] + Fe2+ [cytosol] + H+ [cytosol] + Phosphate [cytosol] + Staphyloferrin B [cytosol]
   Genes: k141_37_224

110. STFRNBt
   Staphyloferrin B [cytosol] → Staphyloferrin B [extracellular space]

111. Siderophore Mediated Iron Acquisition: Staphyloferrin B transport via ABC (SMIA2abc)
   ATP [cytosol] + H2O [cytosol] + Iron bound extracellular staphyloferrin A [extracellular space] → ADP [cytosol] + Fe2+ [cytosol] + H+ [cytosol] + Phosphate [cytosol] + Staphyloferrin A [cytosol]
   Genes: k141_37_222 and k141_37_224

112. Siderophore Mediated Iron Acquisition: Staphyloferrin A export (SMIA1Eabc)
   ATP [cytosol] + H2O [cytosol] + Staphyloferrin A [cytosol] → ADP [cytosol] + H+ [cytosol] + Phosphate [cytosol] + Staphyloferrin A [extracellular space]
   Genes: k141_37_224

113. Sulfate transport in via proton symport (SO4t2)
   H+ [extracellular space] + Sulfate [extracellular space] → H+ [cytosol] + Sulfate [cytosol]
   Genes: k141_37_268 or k141_4_150

114. Spermidine transport via ABC system (SPMDabc), EC 3.6.3.31
   ATP [cytosol] + H2O [cytosol] + Spermidine [extracellular space] → ADP [cytosol] + H+ [cytosol] + Phosphate [cytosol] + Spermidine [cytosol]
   Genes: k141_4_18 or k141_8_236

115. Sucrose ABC transporter (periplasm) (SUCRabcpp_syn)
   ATP [cytosol] + H2O [cytosol] + Sucrose [periplasm] → ADP [cytosol] + H+ [cytosol] + Phosphate [cytosol] + Sucrose [cytosol]
   Genes: k141_8_236

116. Sucrose transport via PEP:Pyr PTS (SUCpts)
   Phosphoenolpyruvate [cytosol] + Sucrose [extracellular space] → Pyruvate [cytosol] + Sucrose 6-phosphate [cytosol]
   Genes: k141_37_391

117. Sulfate transport via ABC system (SULabc), EC 3.6.3.25
   ATP [cytosol] + H2O [cytosol] + Sulfate [extracellular space] → ADP [cytosol] + H+ [cytosol] + Phosphate [cytosol] + Sulfate [cytosol]
   Genes: k141_4_18 or k141_6_178

118. Sulfur diffusion (St)
   Sulfur [extracellular space] ⇌ Sulfur [cytosol]
   Genes: none (spontaneous)

119. L-tartrate transport (transport mechanism unknown - evidence from biolog data) (TARTR_L_Et)
   L-tartrate [extracellular space] ⇌ L-tartrate [cytosol]

120. Taurine transport via ABC system (TAURabc), EC 3.6.3.36
   ATP [cytosol] + H2O [cytosol] + Taurine [extracellular space] → ADP [cytosol] + H+ [cytosol] + Phosphate [cytosol] + Taurine [cytosol]
   Genes: k141_46_80 or k141_8_187 or (k141_8_186 and k141_8_187)

121. Thiamine transport via ABC system (THMabc)
   ATP [cytosol] + H2O [cytosol] + Thiamin [extracellular space] → ADP [cytosol] + H+ [cytosol] + Phosphate [cytosol] + Thiamin [cytosol]
   Genes: k141_3_58

122. Alpha,alpha'-Trehalose 6-phosphate transport (transport mechanism unknown - evidence from biolog data) (TRE6P_Et)
   Alpha,alpha'-Trehalose 6-phosphate [extracellular space] ⇌ Alpha,alpha'-Trehalose 6-phosphate [cytosol]

123. Trehalose transport via PEP:Pyr PTS (TREpts), EC 2.7.1.69
   Phosphoenolpyruvate [cytosol] + Trehalose [extracellular space] → Pyruvate [cytosol] + Alpha,alpha'-Trehalose 6-phosphate [cytosol]
   Genes: k141_37_391

124. L tryptophan reversible transport via proton symport (TRPt2r)
   H+ [extracellular space] + L-Tryptophan [extracellular space] → H+ [cytosol] + L-Tryptophan [cytosol]
   Genes: k141_22_145

125. Thiosulfate transport via ABC system (TSULabc), EC 3.6.3.25
   ATP [cytosol] + H2O [cytosol] + Thiosulfate [extracellular space] → ADP [cytosol] + H+ [cytosol] + Phosphate [cytosol] + Thiosulfate [cytosol]
   Genes: k141_4_18

126. Tetradecanoate transport via proton symport (TTDCAt2pp)
   H+ [periplasm] + Tetradecanoate (n-C14:0) [periplasm] → H+ [cytosol] + Tetradecanoate (n-C14:0) [cytosol]

127. L tyrosine reversible transport via proton symport (TYRt2r)
   H+ [extracellular space] + L-Tyrosine [extracellular space] → H+ [cytosol] + L-Tyrosine [cytosol]
   Genes: k141_22_145

128. L-valine transport via ABC system (VALabc)
   ATP [cytosol] + H2O [cytosol] + L-Valine [extracellular space] → ADP [cytosol] + H+ [cytosol] + Phosphate [cytosol] + L-Valine [cytosol]
   Genes: k141_22_103 or k141_24_26 or k141_39_280 or k141_39_281 or k141_8_106

129. D-xylose transport via ABC system (XYLabc)
   ATP [cytosol] + H2O [cytosol] + D-Xylose [extracellular space] → ADP [cytosol] + H+ [cytosol] + Phosphate [cytosol] + D-Xylose [cytosol]
   Genes: k141_37_294 and k141_37_297 and k141_37_298 and k141_6_160

130. D-xylose transport in via proton symport (XYLt2)
   H+ [extracellular space] + D-Xylose [extracellular space] → H+ [cytosol] + D-Xylose [cytosol]
   Genes: k141_8_176

131. Zinc transport via ABC system (ZNabc), EC 3.6.3.5
   ATP [cytosol] + H2O [cytosol] + Zinc [extracellular space] → ADP [cytosol] + H+ [cytosol] + Phosphate [cytosol] + Zinc [cytosol]
   Genes: k141_28_34 or k141_32_58 or k141_6_26 or k141_6_27 or (k141_28_34 and k141_6_27) or (k141_6_26 and k141_6_27)

132. Facilitated diffusion (r0963)
   Folate [extracellular space] → Folate [cytosol]
   Genes: k141_3_58 and k141_8_106

133. Acetoin transport via ABC system (ACTNabc)
   R Acetoin [extracellular space] + ATP [cytosol] + H2O [cytosol] → R Acetoin [cytosol] + ADP [cytosol] + H+ [cytosol] + Phosphate [cytosol]
   Genes: k141_6_116 or (k141_28_34 and k141_6_116)

134. Acetoin efflux  via ABC system (ACTNabc1)
   R Acetoin [cytosol] + ATP [cytosol] + H2O [cytosol] → R Acetoin [extracellular space] + ADP [cytosol] + H+ [cytosol] + Phosphate [cytosol]
   Genes: k141_28_34 and k141_6_116

135. Cobalt (Co+2) transport via diffusion (extracellular to cytoplasm) (COBALTt5)
   Co2+ [cytosol] ⇌ Co2+ [extracellular space]
   Genes: k141_22_138

136. Cobalt transport via ABC system (COabc)
   ATP [cytosol] + Co2+ [extracellular space] + H2O [cytosol] → ADP [cytosol] + Co2+ [cytosol] + H+ [cytosol] + Phosphate [cytosol]
   Genes: k141_28_28 or k141_3_58 or (k141_3_58 and k141_4_18)

137. Copper transport via ABC system (Cuabc), EC 3.6.3.4
   ATP [cytosol] + Copper [extracellular space] + H2O [cytosol] → ADP [cytosol] + Copper [cytosol] + H+ [cytosol] + Phosphate [cytosol]
   Genes: k141_4_106

138. Copper export via ATPase (Cut1), EC 3.6.3.4
   ATP [cytosol] + Copper [cytosol] + H2O [cytosol] → ADP [cytosol] + Copper [extracellular space] + H+ [cytosol] + Phosphate [cytosol]
   Genes: k141_4_106

139. LACLt2
   L-Lactate [extracellular space] ⇌ L-Lactate [cytosol]

140. Malate HNa lactate antiporter (MALt10)
   2 H+ [extracellular space] + L-Lactate [cytosol] + L-Malate [extracellular space] + Sodium [cytosol] → 2 H+ [cytosol] + L-Lactate [extracellular space] + L-Malate [cytosol] + Sodium [extracellular space]
   Genes: k141_33_38

141. D-methionine transport via ABC system (METDabc)
   ATP [cytosol] + H2O [cytosol] + D-Methionine [extracellular space] → ADP [cytosol] + H+ [cytosol] + D-Methionine [cytosol] + Phosphate [cytosol]
   Genes: k141_6_116 or k141_6_178 or (k141_39_280 and k141_6_178)

142. Methionine antiporter (METte)
   H+ [extracellular space] + D-Methionine [cytosol] → H+ [cytosol] + D-Methionine [extracellular space]
   Genes: k141_33_38

143. Molybdate transport via ABC system (MOBDabc), EC 3.6.3.29
   ATP [cytosol] + H2O [cytosol] + Molybdate [extracellular space] → ADP [cytosol] + H+ [cytosol] + Molybdate [cytosol] + Phosphate [cytosol]
   Genes: k141_22_57 or k141_3_58

144. T06232b (MOBDabc_rev), EC 3.6.3.29
   ATP [cytosol] + H2O [cytosol] + Molybdate [cytosol] → ADP [cytosol] + H+ [cytosol] + Molybdate [extracellular space] + Phosphate [cytosol]
   Genes: k141_3_58

145. Nickel transport via ABC system (NIabc), EC 3.6.3.24
   ATP [cytosol] + H2O [cytosol] + Nickel [extracellular space] → ADP [cytosol] + H+ [cytosol] + Nickel [cytosol] + Phosphate [cytosol]
   Genes: k141_6_116 or k141_6_160

146. Nickel transport in/out via permease(noH+) (NIt5)
   Nickel [cytosol] ⇌ Nickel [extracellular space]